# Nitrogen cycle - Halobacterium hubeiense
KEGG pathway hhb01310
Organism: Halobacterium hubeiense (Prokaryotes > Archaea > Methanobacteriota > Halobacterium)
Derived from the reference map by orthology, which does not show that the pathway is active here.
Class: Pathway map

Assimilatory nitrate reduction, nitrate => ammonia (module M00531, complete in this genome):
1. Nitrate => Nitrite. Nitrite + Acceptor + H2O <=> Nitrate + Reduced acceptor (R00798, EC 1.7.99.-). Catalysed by assimilatory nitrate reductase catalytic subunit: nasA (Hhub_2083).
2. Nitrite => Ammonia. Ammonia + 2 H2O + 6 Oxidized ferredoxin <=> Nitrite + 6 Reduced ferredoxin + 6 H+ (R00790, EC 1.7.7.1). Catalysed by ferredoxin-nitrite reductase: nirA (Hhub_1037), nasD (Hhub_2082).

Denitrification, nitrate => nitrogen (module M00529, partly present):
1. Nitrate => Nitrite. Reaction R00798 (nasA), as in step 1 of module M00531.
2. Nitrite => Nitric oxide. Nitric oxide + H2O + Ferricytochrome c <=> Nitrite + Ferrocytochrome c + H+ (R00783, EC 1.7.2.1). Catalysed by nitrite reductase (NO-forming): nirK (Hhub_2693). Alternatively: Nitric oxide + H2O + Oxidized azurin <=> Nitrite + Reduced azurin + H+ (R00785, EC 1.7.2.1). Catalysed by nitrite reductase (NO-forming): nirK.
3. Nitric oxide => Nitrous oxide. 2 Nitric oxide + 2 Ferrocytochrome c + 2 H+ <=> Nitrous oxide + 2 Ferricytochrome c + H2O (R00294, EC 1.7.2.5). Catalysed by nitric oxide reductase subunit B: Hhub_2675.
4. Nitrous oxide => Nitrogen. Nitrogen + 2 Ferricytochrome c + H2O <=> Nitrous oxide + 2 Ferrocytochrome c + 2 H+ (R02804, EC 1.7.2.4). Catalysed by nitrous-oxide reductase: nosZ (Hhub_1041).

Modules complete in this genome:
- Assimilatory nitrate reduction, nitrate => ammonia (M00531)
